Path2Models BMID000000141035: Cyanoamino acid metabolism
Organism: Helicobacter pylori ELS37
6 reactions and 4 genes.
The model assigns no subsystems; reactions are grouped by the KEGG pathway of their KEGG reaction, so a group may be only a fragment of its pathway. Arrows are two-way because the pipeline did not curate directions.

1. 5,10-Methylenetetrahydrofolate:glycine hydroxymethyltransferase, EC 2.1.2.1
   (6R)-5,10-methylenetetrahydrofolate + H2O + glycine <=> L-serine + (6S)-5,6,7,8-tetrahydrofolate  (intracellular)
   Genes: HPELS_05860

2. (5-Glutamyl)-peptide:amino-acid 5-glutamyltransferase, EC 2.3.2.2
   H2O + gamma-Glutamyl-beta-cyanoalanine <=> H(+) + 3-cyano-L-alaninate + L-glutamate  (intracellular)
   Genes: HPELS_01070

3. gamma-Glutamyl-beta-aminopropiononitrile amidohydrolase, EC 2.3.2.2
   H2O + gamma-glutamyl-beta-aminopropiononitrile <=> β-aminopropionitrile + L-glutamate  (intracellular)
   Genes: HPELS_01070

4. Formamide amidohydrolase, EC 3.5.1.49
   formamide + H2O <=> NH4(+) + formate  (intracellular)
   Genes: HPELS_06420

5. L-Asparagine amidohydrolase, EC 3.5.1.1, 3.5.1.38, 3.5.5.4
   NH4(+) + L-aspartate(1-) <=> L-asparagine zwitterion + H2O  (intracellular)
   Genes: HPELS_02920

6. L-aspartate:ammonia ligase (AMP-forming), EC 6.3.1.1, 6.3.5.4
   H(+) + diphosphate(3-) + AMP + L-asparagine zwitterion <=> NH4(+) + ATP + L-aspartate(1-)  (intracellular)
   Genes: HPELS_02920

Genes: HPELS_02920, HPELS_05860, HPELS_01070, HPELS_06420